One subsystem of universe_draft (cdanielmachado/carveme), a genome-scale metabolic model of an organism or community that the file does not name: 4 reactions.
The model file names no subsystems; reactions are grouped by the subsystem or pathway that their identifiers have in BiGG, VMH, KEGG or MetaCyc, so a group may be only a fragment of its pathway.

- O2 + Gallic acid ⇌ 2 H+ + 4-oxalomesaconate (keto form) in the cytosol. Gallic acid dioxygenase, no gene assigned.
- 4-oxalomesaconate (keto form) ⇌ 4-Carboxy-2-hydroxyhexa-2,4-dienedioate in the cytosol. 4 oxalmesaconate isomerase (EC 5.3.3.10), no gene assigned.
- H2O + 4-Carboxy-2-hydroxyhexa-2,4-dienedioate ⇌ 4-oxalcitromalate in the cytosol. 4 oxalmesaconate hydratase (EC 4.2.1.80), no gene assigned.
- 4-oxalcitromalate ⇌ Oxaloacetate + Pyruvate in the cytosol. 4 oxalcitromalate aldolase (EC 4.1.3.17), no gene assigned.

Subsystem: Aromatic Compounds Degradation, Gallic acid Metabolism